Lipopolysaccharide biosynthesis in Sphingobacterium thalpophilum
Subsystem of 259.5 (emmamglass/ProbioticsAndWomensHealth), a genome-scale metabolic model of Sphingobacterium thalpophilum. It holds 16 reactions and 19 genes.
The model file names no subsystems; reactions are grouped by the subsystem or pathway that their identifiers have in BiGG, VMH, KEGG or MetaCyc, so a group may be only a fragment of its pathway.
Identifiers like mpa:MAP_3252 are KEGG genes, often of other species, which seem to stand in for this genome's matching genes.

reaction | equation | compartment | EC | gene rule | PMID
D-glycero-D-manno-heptose 7-phosphate kinase | D-Glycero-D-manno-heptose7-phosphate + ATP <=> ADP + D-Glycero-D-manno-heptose1-7-bisphosphate + H+ | cytosol | 2.7.1.167 | mpa:MAP_3252 or stha:NCTC11429_04546 | -
D-Glycero-Beta-D-Manno-Heptose 1,7-Bisphosphate 7-Phosphohydrolase | H2O + D-Glycero-D-manno-heptose1-7-bisphosphate <=> Phosphate + D-Glycero-D-manno-heptose1-phosphate | cytosol | 3.1.3.82 | stha:NCTC11429_04545 | -
D-glycero-D-manno-hepose 1-phosphate adenyltransferase | D-Glycero-D-manno-heptose1-phosphate + ATP => ADP-D-glycero-D-manno-heptose + PPi | cytosol | 2.7.7.70 | mpa:MAP_3252 or stha:NCTC11429_04546 | -
2-Dehydro-3-deoxy-D-octonate-8-phosphate | D-Arabinose5-phosphate + H2O + Phosphoenolpyruvate => Phosphate + 3-Deoxy-D-manno-octulosonate8-phosphate | cytosol | 2.5.1.55, 4.1.2.16 | stha:NCTC11429_04716 | -
3-Deoxy-Manno-Octulosonate-8-Phosphatase | 3-Deoxy-D-manno-octulosonate8-phosphate + H2O => KDO + Phosphate | cytosol | 3.1.3.45 | stha:NCTC11429_00768 | -
CTP:3-deoxy-D-manno-octulosonate cytidylyltransferase | CTP + KDO => CMP-KDO + PPi + H+ | cytosol | 2.7.7.38 | lyj:FKV23_08795 or stha:NCTC11429_04694 | -
Cmp-3-Deoxy-D-Manno-Oct-2-Ulosonate:(Kdo)-Lipid Iva 3-Deoxy-D-Manno-Oct-2-Ulosonate Transferase | CMP-KDO + KDO-lipid IV(A) <=> kdo2-lipid iva + CMP + H+ | cytosol | 2.4.99.13 | stha:NCTC11429_01159 or hor:Hore_18890 | -
LAUROYLACYLTRAN-RXN | kdo2-lipid iva + Dodecanoyl-ACP <=> Lauroyl-KDO2-lipid IV(A) + ACP | cytosol | 2.3.1.-, 2.3.1.241 | stha:NCTC11429_00575 or stha:NCTC11429_03690 | -
(3R)-3-Hydroxymyristoyl-[Acyl-Carrier Protein]:Udp-3-O-[(3R)-3-Hydroxymyristoyl]-Alpha-D-Glucosamine N-Acetyltransferase | UDP-2,3-bis(3-hydroxytetradecanoyl)glucosamine + ACP <=> UDP-3-O-(beta-hydroxymyristoyl)-D-glucosamine + HMA | cytosol | 2.3.1.191 | stha:NCTC11429_01168 | -
LpxC deacetylase | H2O + UDP-3-O-(beta-hydroxymyristoyl)-N-acetylglucosamine <=> Acetate + UDP-3-O-(beta-hydroxymyristoyl)-D-glucosamine | cytosol | 3.5.1.108 | stha:NCTC11429_01167 | -
(R)-3-Hydroxytetradecanoly-[Acyl-Carrier-Protein]:Udp-N-Acetyl-Glucosamine 3-O-(3-Hydroxytetradecanoyl)Transferase | UDP-N-acetylglucosamine + H+ + HMA <=> UDP-3-O-(beta-hydroxymyristoyl)-N-acetylglucosamine + ACP | cytosol | 2.3.1.129 | stha:NCTC11429_01166 | -
Cmp-3-Deoxy-D-Manno-Oct-2-Ulosonate:Lipid Iva 3-Deoxy-D-Manno-Oct-2-Ulosonate Transferase | CMP-KDO + Lipid IV(A) <=> KDO-lipid IV(A) + CMP + H+ | cytosol | 2.4.99.12 | stha:NCTC11429_01159 or hor:Hore_18890 | -
D-Glycero-Alpha-D-Manno-Heptose 1,7-Bisphosphate 7-Phosphohydrolase | (5R)-5-[(1R)-1-hydroxy-2-(phosphonatooxy)ethyl]-1-O-phosphonato-alpha-D-lyxopyranose + H2O <=> 1-O-phosphonato-D-glycero-alpha-D-manno-heptopyranose + Phosphate | cytosol | 3.1.3.83 | stha:NCTC11429_04545 | -
Udp-2,3-Diacylglucosamine Pyrophosphatase | H2O + UDP-2,3-bis(3-hydroxytetradecanoyl)glucosamine => 2 H+ + UMP + Lipid X | cytosol | 3.6.1.54 | stha:NCTC11429_00911 or caby:Cabys_270 | -
Udp-2,3-Bis(3-Hydroxytetradecanoyl)Glucosamine:2,3-Bis-(3-Hydroxytetradecanoyl)-Alpha-D-Glucosaminyl-1-Phosphate 2,3-Bis(3-Hydroxytetradecanoyl)-Glucosaminyltransferase | UDP-2,3-bis(3-hydroxytetradecanoyl)glucosamine + Lipid X <=> Lipid A disaccharide + UDP | cytosol | 2.4.1.182 | bacc:BRDCF_p905 or stha:NCTC11429_05079 | -
Lipid-A 4'-Kinase | ATP + Lipid A disaccharide <=> Lipid IV(A) + ADP + H+ | cytosol | 2.7.1.130 | stha:NCTC11429_01570 | -